# Biosynthesis of cofactors - Gleimia europaea
KEGG pathway geu01240
Organism: Gleimia europaea (Prokaryotes > Bacteria > Actinomycetota > Gleimia)
The steps and any description are KEGG's general ones. This genome's genes are matched to them by orthology.
Class: Pathway map

Coenzyme A biosynthesis, pantothenate => CoA (module M00120, complete in this genome)
(1) Pantothenate => D-4'-Phosphopantothenate. ATP + Pantothenate <=> ADP + D-4'-Phosphopantothenate (R03018, EC 2.7.1.33). Catalysed by type I pantothenate kinase: coaA (CJ185_007400).
(2) D-4'-Phosphopantothenate => (R)-4'-Phosphopantothenoyl-L-cysteine. CTP + D-4'-Phosphopantothenate + L-Cysteine <=> CMP + Diphosphate + (R)-4'-Phosphopantothenoyl-L-cysteine (R04231, EC 6.3.2.5). Catalysed by phosphopantothenoylcysteine decarboxylase / phosphopantothenate---cysteine ligase: coaBC (CJ185_004445).
(3) (R)-4'-Phosphopantothenoyl-L-cysteine => Pantetheine 4'-phosphate. (R)-4'-Phosphopantothenoyl-L-cysteine <=> Pantetheine 4'-phosphate + CO2 (R03269, EC 4.1.1.36). Catalysed by phosphopantothenoylcysteine decarboxylase / phosphopantothenate---cysteine ligase: coaBC.
(4) Pantetheine 4'-phosphate => Dephospho-CoA. ATP + Pantetheine 4'-phosphate <=> Diphosphate + Dephospho-CoA (R03035, EC 2.7.7.3). Catalysed by pantetheine-phosphate adenylyltransferase: coaD (CJ185_003740).
(5) Dephospho-CoA => CoA. ATP + Dephospho-CoA <=> ADP + CoA (R00130, EC 2.7.1.24). Catalysed by dephospho-CoA kinase: coaE (CJ185_004740).

Adenine ribonucleotide biosynthesis, IMP => ADP,ATP (module M00049, complete in this genome)
(1) IMP => N6-(1,2-Dicarboxyethyl)-AMP. GTP + IMP + L-Aspartate <=> GDP + Orthophosphate + N6-(1,2-Dicarboxyethyl)-AMP (R01135, EC 6.3.4.4). Catalysed by adenylosuccinate synthase: CJ185_001005.
(2) N6-(1,2-Dicarboxyethyl)-AMP => AMP. N6-(1,2-Dicarboxyethyl)-AMP <=> Fumarate + AMP (R01083, EC 4.3.2.2). Catalysed by adenylosuccinate lyase: purB (CJ185_009145).
(3) AMP => ADP. ATP + AMP <=> 2 ADP (R00127, EC 2.7.4.3). Catalysed by adenylate kinase: CJ185_007470.
(4) ADP => ATP. ATP + NDP <=> ADP + Nucleoside triphosphate (R00331, EC 2.7.4.6). Catalysed by nucleoside-diphosphate kinase: ndk (CJ185_002760).

Menaquinone biosynthesis, chorismate (+ polyprenyl-PP) => menaquinol (module M00116, partly present)
(1) Chorismate <=> Isochorismate (R01717, EC 5.4.4.2). Catalysed by menaquinone-specific isochorismate synthase: CJ185_007800.
(2) Isochorismate => 2-Succinyl-5-enolpyruvyl-6-hydroxy-3-cyclohexene-1-carboxylate. Isochorismate + 2-Oxoglutarate <=> 2-Succinyl-5-enolpyruvyl-6-hydroxy-3-cyclohexene-1-carboxylate + CO2 (R08165, EC 2.2.1.9). Catalysed by 2-succinyl-5-enolpyruvyl-6-hydroxy-3-cyclohexene-1-carboxylate synthase: menD (CJ185_007815).
(3) 2-Succinyl-5-enolpyruvyl-6-hydroxy-3-cyclohexene-1-carboxylate => (1R,6R)-6-Hydroxy-2-succinylcyclohexa-2,4-diene-1-carboxylate. Reaction R08166. No gene is listed for this step.
(4) (1R,6R)-6-Hydroxy-2-succinylcyclohexa-2,4-diene-1-carboxylate => 2-Succinylbenzoate. 2-Succinylbenzoate + H2O <=> (1R,6R)-6-Hydroxy-2-succinylcyclohexa-2,4-diene-1-carboxylate (R04031, EC 4.2.1.113). Catalysed by o-succinylbenzoate synthase: CJ185_007820.
(5) 2-Succinylbenzoate => 2-Succinylbenzoyl-CoA. ATP + 2-Succinylbenzoate + CoA <=> AMP + Diphosphate + 2-Succinylbenzoyl-CoA (R04030, EC 6.2.1.26). Catalysed by o-succinylbenzoate---CoA ligase: CJ185_007865.
(6) 2-Succinylbenzoyl-CoA => 1,4-Dihydroxy-2-naphthoyl-CoA. 2-Succinylbenzoyl-CoA <=> 1,4-Dihydroxy-2-naphthoyl-CoA + H2O (R07263, EC 4.1.3.36). Catalysed by naphthoate synthase: CJ185_007860.
(7) 1,4-Dihydroxy-2-naphthoyl-CoA => 1,4-Dihydroxy-2-naphthoate. Reaction R07262. No gene is listed for this step.
(8) 1,4-Dihydroxy-2-naphthoate + all-trans-Polyprenyl diphosphate => Demethylmenaquinol. all-trans-Polyprenyl diphosphate + 1,4-Dihydroxy-2-naphthoate <=> Demethylmenaquinol + Diphosphate + CO2 (R10757, EC 2.5.1.74). Catalysed by 1,4-dihydroxy-2-naphthoate polyprenyltransferase: CJ185_007870.
(9) Demethylmenaquinol => Menaquinol. Demethylmenaquinol + S-Adenosyl-L-methionine <=> Menaquinol + S-Adenosyl-L-homocysteine (R09736, EC 2.1.1.163). Catalysed by demethylmenaquinone methyltransferase / 2-methoxy-6-polyprenyl-1,4-benzoquinol methylase: CJ185_007795.

De novo pyrimidine biosynthesis, glutamine (+ PRPP) => UMP (module M00051, partly present)
(1) L-Glutamine => Carbamoyl phosphate. 2 ATP + L-Glutamine + HCO3- + H2O <=> 2 ADP + Orthophosphate + L-Glutamate + Carbamoyl phosphate (R00575, EC 6.3.5.5). Catalysed by carbamoyl-phosphate synthase large subunit: carB (CJ185_004425).
(2) Carbamoyl phosphate => N-Carbamoyl-L-aspartate. Carbamoyl phosphate + L-Aspartate <=> Orthophosphate + N-Carbamoyl-L-aspartate (R01397, EC 2.1.3.2). Catalysed by aspartate carbamoyltransferase catalytic subunit: CJ185_004410.
(3) N-Carbamoyl-L-aspartate => (S)-Dihydroorotate. (S)-Dihydroorotate + H2O <=> N-Carbamoyl-L-aspartate (R01993, EC 3.5.2.3). Catalysed by dihydroorotase: CJ185_004415.
(4) (S)-Dihydroorotate => Orotate. (S)-Dihydroorotate + Quinone <=> Orotate + Hydroquinone (R01868, EC 1.3.5.2). Catalysed by dihydroorotate dehydrogenase: CJ185_003930.
(5) Orotate + 5-Phospho-alpha-D-ribose 1-diphosphate => Orotidine 5'-phosphate. Orotidine 5'-phosphate + Diphosphate <=> Orotate + 5-Phospho-alpha-D-ribose 1-diphosphate (R01870, EC 2.4.2.10). Catalysed by orotate phosphoribosyltransferase: pyrE (CJ185_001240).
(6) Orotidine 5'-phosphate => UMP. Orotidine 5'-phosphate <=> UMP + CO2 (R00965, EC 4.1.1.23). Catalysed by orotidine-5'-phosphate decarboxylase: pyrF (CJ185_004430).

Pantothenate biosynthesis, valine/L-aspartate => pantothenate (module M00119, partly present)
(1) L-Valine <=> 3-Methyl-2-oxobutanoic acid. L-Valine + 2-Oxoglutarate <=> 3-Methyl-2-oxobutanoic acid + L-Glutamate (R01214, EC 2.6.1.42). Catalysed by branched-chain amino acid aminotransferase: CJ185_002620.
(2) 3-Methyl-2-oxobutanoic acid => 2-Dehydropantoate. 5,10-Methylenetetrahydrofolate + 3-Methyl-2-oxobutanoic acid + H2O <=> Tetrahydrofolate + 2-Dehydropantoate (R01226, EC 2.1.2.11). Catalysed by 3-methyl-2-oxobutanoate hydroxymethyltransferase: panB (CJ185_003300).
(3) 2-Dehydropantoate => (R)-Pantoate. Reaction R02472. No gene is listed for this step.
(4) New starting compound: L-Aspartate => beta-Alanine. L-Aspartate <=> beta-Alanine + CO2 (R00489, EC 4.1.1.11). Catalysed by aspartate 1-decarboxylase: CJ185_001580.
(5) (R)-Pantoate + beta-Alanine => Pantothenate. ATP + (R)-Pantoate + beta-Alanine <=> AMP + Diphosphate + Pantothenate (R02473, EC 6.3.2.1). Catalysed by pantoate--beta-alanine ligase: panC (CJ185_001575).

Molybdenum cofactor biosynthesis, GTP => molybdenum cofactor (module M00880, partly present)
(1) GTP => (8S)-3',8-Cyclo-7,8-dihydroguanosine 5'-triphosphate. GTP + S-Adenosyl-L-methionine + Reduced acceptor <=> (8S)-3',8-Cyclo-7,8-dihydroguanosine 5'-triphosphate + 5'-Deoxyadenosine + L-Methionine + Acceptor (R09394, EC 4.1.99.22). Catalysed by GTP 3',8-cyclase: moaA (CJ185_006385).
(2) (8S)-3',8-Cyclo-7,8-dihydroguanosine 5'-triphosphate => Precursor Z. (8S)-3',8-Cyclo-7,8-dihydroguanosine 5'-triphosphate + H2O <=> Precursor Z + Diphosphate (R11372, EC 4.6.1.17). Catalysed by cyclic pyranopterin monophosphate synthase: moaC (CJ185_006430).
(3) Precursor Z => Molybdopterin. Precursor Z + 2 Thiocarboxy-[sulfur-carrier protein] <=> Molybdopterin + 2 Sulfur-carrier protein (R09395, EC 2.8.1.12). Catalysed by molybdopterin synthase catalytic subunit: CJ185_006410.
(4) Molybdopterin => Adenylated molybdopterin. Reaction R09726. No gene is listed for this step.
(5) Adenylated molybdopterin => Molybdoenzyme molybdenum cofactor. Adenylated molybdopterin + Molybdate <=> Molybdoenzyme molybdenum cofactor + AMP + H2O (R09735, EC 2.10.1.1). Catalysed by molybdopterin molybdotransferase: CJ185_001780, CJ185_006445.

Pyrimidine ribonucleotide biosynthesis, UMP => UDP/UTP,CDP/CTP (module M00052, partly present)
(1) UMP <=> UDP. ATP + UMP <=> ADP + UDP (R00158, EC 2.7.4.22). Catalysed by uridylate kinase: pyrH (CJ185_002870).
(2) UDP <=> UTP. ATP + UDP <=> ADP + UTP (R00156, EC 2.7.4.6). Catalysed by nucleoside-diphosphate kinase: ndk.
(3) UTP => CTP. Reaction R00571 or R00573. No gene is listed for this step.
(4) CTP <=> CDP. ATP + CDP <=> ADP + CTP (R00570, EC 2.7.4.6). Catalysed by nucleoside-diphosphate kinase: ndk.

C1-unit interconversion, prokaryotes (module M00140, partly present)
(1) Tetrahydrofolate => 5,10-Methylenetetrahydrofolate. 5,10-Methylenetetrahydrofolate + Glycine + H2O <=> Tetrahydrofolate + L-Serine (R00945, EC 2.1.2.1). Catalysed by glycine hydroxymethyltransferase: glyA (CJ185_001940).
(2) 5,10-Methylenetetrahydrofolate <=> 5,10-Methenyltetrahydrofolate. 5,10-Methylenetetrahydrofolate + NADP+ <=> 5,10-Methenyltetrahydrofolate + NADPH (R01220, EC 1.5.1.5). Catalysed by methylenetetrahydrofolate dehydrogenase (NADP+) / methenyltetrahydrofolate cyclohydrolase: CJ185_001945.
(3) 5,10-Methenyltetrahydrofolate <=> 10-Formyltetrahydrofolate. 5,10-Methenyltetrahydrofolate + H2O <=> 10-Formyltetrahydrofolate + H+ (R01655, EC 3.5.4.9). Catalysed by methylenetetrahydrofolate dehydrogenase (NADP+) / methenyltetrahydrofolate cyclohydrolase: CJ185_001945.
(4) 10-Formyltetrahydrofolate => Tetrahydrofolate. Reaction R00943. No gene is listed for this step.

Further reactions
- L-Glutamate => L-Glutamyl-tRNA(Glu). tRNA(Glu) + L-Glutamate + ATP <=> L-Glutamyl-tRNA(Glu) + Diphosphate + AMP (R05578, EC 6.1.1.17). Catalysed by glutamyl-tRNA synthetase: gluQRS (CJ185_000520), gltX (CJ185_002675).
- Protoporphyrinogen IX => Protoporphyrin. Protoporphyrinogen IX + 3 Quinone <=> Protoporphyrin + 3 Hydroquinone (R09489, EC 1.3.5.3). Catalysed by menaquinone-dependent protoporphyrinogen oxidase: CJ185_003315.
- Protoporphyrin => Heme. Protoporphyrin + Fe2+ <=> Heme + 2 H+ (R00310, EC 4.98.1.1). Catalysed by protoporphyrin/coproporphyrin ferrochelatase: hemH (CJ185_005515).
- 3-Ketoglutaryl-[acp] methyl ester => 3-Hydroxyglutaryl-[acp] methyl ester. 3-Ketoglutaryl-[acp] methyl ester + NADPH + H+ <=> 3-Hydroxyglutaryl-[acp] methyl ester + NADP+ (R10116, EC 1.1.1.100). Catalysed by 3-oxoacyl-[acyl-carrier protein] reductase: CJ185_001605.
- 3-Ketopimeloyl-[acp] methyl ester => 3-Hydroxypimeloyl-[acp] methyl ester. 3-Ketopimeloyl-[acp] methyl ester + NADPH + H+ <=> 3-Hydroxypimeloyl-[acp] methyl ester + NADP+ (R10120, EC 1.1.1.100). Catalysed by 3-oxoacyl-[acyl-carrier protein] reductase: CJ185_001605.
- Riboflavin => FMN. ATP + Riboflavin <=> ADP + FMN (R00549, EC 2.7.1.26). Catalysed by riboflavin kinase / FMN adenylyltransferase: CJ185_005190.
- FMN => FAD. ATP + FMN <=> Diphosphate + FAD (R00161, EC 2.7.7.2). Catalysed by riboflavin kinase / FMN adenylyltransferase: CJ185_005190.
- Thiamin monophosphate => Thiamin diphosphate. ATP + Thiamin monophosphate <=> ADP + Thiamin diphosphate (R00617, EC 2.7.4.16). Catalysed by thiamine-monophosphate kinase: thiL (CJ185_003705).
- 2-Methoxy-6-all-trans-polyprenyl-1,4-benzoquinol => 5-Methoxy-2-methyl-3-(all-trans-polyprenyl)benzene-1,4-diol. S-Adenosyl-L-methionine + 2-Methoxy-6-all-trans-polyprenyl-1,4-benzoquinol <=> S-Adenosyl-L-homocysteine + 5-Methoxy-2-methyl-3-(all-trans-polyprenyl)benzene-1,4-diol (R09737, EC 2.1.1.201). Catalysed by demethylmenaquinone methyltransferase / 2-methoxy-6-polyprenyl-1,4-benzoquinol methylase: CJ185_007795.
- Coproporphyrin III => Fe-coproporphyrin III. Fe-coproporphyrin III + 2 H+ <=> Coproporphyrin III + Fe2+ (R11329, EC 4.99.1.9). Catalysed by protoporphyrin/coproporphyrin ferrochelatase: hemH.
- Nicotinate D-ribonucleotide => Deamino-NAD+. ATP + Nicotinate D-ribonucleotide <=> Diphosphate + Deamino-NAD+ (R03005, EC 2.7.7.18). Catalysed by nicotinate-nucleotide adenylyltransferase: nadD (CJ185_003815).
- Deamino-NAD+ => NAD+. ATP + Deamino-NAD+ + L-Glutamine + H2O <=> AMP + Diphosphate + NAD+ + L-Glutamate (R00257, EC 6.3.5.1). Catalysed by NAD+ synthase (glutamine-hydrolysing): CJ185_007260.
- D-Fructose 6-phosphate => D-Mannose 6-phosphate. D-Mannose 6-phosphate <=> D-Fructose 6-phosphate (R00772, EC 5.3.1.8). Catalysed by mannose-6-phosphate isomerase: manA (CJ185_002580).
- 6-(Hydroxymethyl)-7,8-dihydropterin => Dihydropteroate. 6-(Hydroxymethyl)-7,8-dihydropterin + 4-Aminobenzoate <=> Dihydropteroate + H2O (R03066, EC 2.5.1.15). Catalysed by dihydropteroate synthase: folP (CJ185_007970).
- 6-Hydroxymethyl-7,8-dihydropterin diphosphate => Dihydropteroate. 6-Hydroxymethyl-7,8-dihydropterin diphosphate + 4-Aminobenzoate <=> Diphosphate + Dihydropteroate (R03067, EC 2.5.1.15). Catalysed by dihydropteroate synthase: folP.
- Dihydropteroate => Dihydrofolate. ATP + Dihydropteroate + L-Glutamate <=> ADP + Orthophosphate + Dihydrofolate (R02237, EC 6.3.2.12, 6.3.2.17). Catalysed by dihydrofolate synthase / folylpolyglutamate synthase: CJ185_002740.
- Dihydrofolate <=> Tetrahydrofolate. Tetrahydrofolate + NAD+ <=> Dihydrofolate + NADH + H+ (R00936, EC 1.5.1.3). Catalysed by dihydrofolate reductase: CJ185_002430.
- Dihydrofolate <=> Tetrahydrofolate. Tetrahydrofolate + NADP+ <=> Dihydrofolate + NADPH + H+ (R00939, EC 1.5.1.3). Catalysed by dihydrofolate reductase: CJ185_002430.
- D-Glucose 1-phosphate => UDP-glucose. UTP + D-Glucose 1-phosphate <=> Diphosphate + UDP-glucose (R00289, EC 2.7.7.9). Catalysed by UTP--glucose-1-phosphate uridylyltransferase: CJ185_001775.
- D-Ribose 5-phosphate + D-Glyceraldehyde 3-phosphate + L-Glutamine => Pyridoxal phosphate. D-Ribose 5-phosphate + D-Glyceraldehyde 3-phosphate + L-Glutamine <=> Pyridoxal phosphate + L-Glutamate + 3 H2O + Orthophosphate (R10089, EC 4.3.3.6). Catalysed by pyridoxal 5'-phosphate synthase pdxS subunit: pdxS (CJ185_003840).
- GTP => 7,8-Dihydroneopterin 3'-triphosphate. GTP + H2O <=> 7,8-Dihydroneopterin 3'-triphosphate + Formate (R00424, EC 3.5.4.16). Catalysed by GTP cyclohydrolase IA: folE (CJ185_007975).
- NAD+ => NADP+. ATP + NAD+ <=> ADP + NADP+ (R00104, EC 2.7.1.23). Catalysed by NAD+ kinase: CJ185_003410.
- Dihydrofolate <=> Folate. Dihydrofolate + NAD+ <=> Folate + NADH + H+ (R02235, EC 1.5.1.3). Catalysed by dihydrofolate reductase: CJ185_002430.
- Folate => Tetrahydrofolate. Tetrahydrofolate + 2 NAD+ <=> Folate + 2 NADH + 2 H+ (R00937, EC 1.5.1.3). Catalysed by dihydrofolate reductase: CJ185_002430.
- Tetrahydrofolate <=> THF-L-glutamate. ATP + Tetrahydrofolate + L-Glutamate <=> ADP + Orthophosphate + THF-L-glutamate (R00942, EC 6.3.2.17). Catalysed by dihydrofolate synthase / folylpolyglutamate synthase: CJ185_002740.
- Folate => Tetrahydrofolate. Tetrahydrofolate + 2 NADP+ <=> Folate + 2 NADPH + 2 H+ (R00940, EC 1.5.1.3). Catalysed by dihydrofolate reductase: CJ185_002430.
- Dihydrofolate <=> Folate. Dihydrofolate + NADP+ <=> Folate + NADPH + H+ (R02236, EC 1.5.1.3). Catalysed by dihydrofolate reductase: CJ185_002430.
- Pyridoxal <=> Pyridoxal phosphate. ATP + Pyridoxal <=> ADP + Pyridoxal phosphate (R00174, EC 2.7.1.35). Catalysed by pyridoxine kinase: thiD (CJ185_009390).
- L-Methionine => S-Adenosyl-L-methionine. Orthophosphate + Diphosphate + S-Adenosyl-L-methionine <=> ATP + L-Methionine + H2O (R00177, EC 2.5.1.6). Catalysed by S-adenosylmethionine synthetase: metK (CJ185_003250), metK (CJ185_004450), metK (CJ185_005805).
- Nicotinate => Nicotinate D-ribonucleotide. Nicotinate D-ribonucleotide + Diphosphate + ADP + Orthophosphate <=> Nicotinate + 5-Phospho-alpha-D-ribose 1-diphosphate + ATP + H2O + H+ (R01724, EC 6.3.4.21). Catalysed by nicotinate phosphoribosyltransferase: CJ185_002295.
- Pyridoxine <=> Pyridoxine phosphate. ATP + Pyridoxine <=> ADP + Pyridoxine phosphate (R01909, EC 2.7.1.35). Catalysed by pyridoxine kinase: thiD.
- Octanoic acid => [Lipoyl-carrier protein E2]-N6-octanoyl-L-lysine. ATP + Octanoic acid + Lipoyl-carrier protein E2 <=> [Lipoyl-carrier protein E2]-N6-octanoyl-L-lysine + AMP + Diphosphate (R12429, EC 6.3.1.20). Catalysed by lipoate---protein ligase: CJ185_002635.
- 7,8-Dihydrobiopterin => Tetrahydrobiopterin. Tetrahydrobiopterin + NADP+ <=> 7,8-Dihydrobiopterin + NADPH + H+ (R11765, EC 1.5.1.3). Catalysed by dihydrofolate reductase: CJ185_002430.
- THF-polyglutamate <=> THF-polyglutamate. ATP + THF-polyglutamate(n) + L-Glutamate <=> ADP + Orthophosphate + THF-polyglutamate(n+1) (R04241, EC 6.3.2.17). Catalysed by dihydrofolate synthase / folylpolyglutamate synthase: CJ185_002740.

Modules complete in this genome
- Adenine ribonucleotide biosynthesis, IMP => ADP,ATP (M00049)
- Coenzyme A biosynthesis, pantothenate => CoA (M00120)
